378_genome (pavan-kumar-s/community_modelling): UDP-N-acetyl-D-glucosamine biosynthesis I
Organism: an organism or community that the file does not name
4 reactions and 1 gene.

1. D-glucose-6-phosphate aldose-ketose-isomerase, EC 5.3.1.9
   D-glucose-6-phosphate ⇌ D-fructose-6-phosphate  (cytosol)
   Genes: NODE_3_85712_87049

2. beta-D-Glucose 6-phosphate ketol-isomerase, EC 5.3.1.9
   beta-D-Glucose 6-phosphate ⇌ D-fructose-6-phosphate  (cytosol)
   Genes: NODE_3_85712_87049

3. alpha-D-Glucose 6-phosphate ketol-isomerase, EC 5.3.1.9
   D-glucose-6-phosphate ⇌ beta-D-Glucose 6-phosphate  (cytosol)
   Genes: NODE_3_85712_87049

4. alpha-D-Glucose 6-phosphate ketol-isomerase, EC 5.3.1.9
   6-O-phosphonato-alpha-D-glucopyranose ⇌ 6-O-phosphonato-beta-D-fructofuranose  (cytosol)
   Genes: NODE_3_85712_87049